One subsystem of EMBL GEMs Streptomyces paucisporeus CGMCC 4 2025, a genome-scale metabolic model of Streptomyces paucisporeus CGMCC 4 2025: 14 reactions and 10 genes.
The model file names no subsystems; reactions are grouped by the subsystem or pathway that their identifiers have in BiGG, VMH, KEGG or MetaCyc, so a group may be only a fragment of its pathway.

1. Alpha amylase, EC 3.2.1.1
   Starch → Dextrin  (extracellular space)
   Genes: WP_073495925.1

2. Aldehyde dehydrogenase  propanal  NAD
   H2O + NAD+ + Propanal → 2 H+ + NADH + Propionate (n-C3:0)  (cytosol)
   Genes: WP_079189390.1

3. Aldehyde dehydrogenase  aminoacetaldehyde  NAD
   H2O + NAD+ + Aminoacetaldehyde → Glycine + H+ + NADH  (cytosol)
   Genes: WP_079189390.1

4. Aldehyde dehydrogenase  hexanal  NAD, EC 1.2.1.3, 1.2.1.36, 1.2.1.48
   H2O + NAD+ + Hexanal → 2 H+ + Hexanoate (n-C6:0) + NADH  (cytosol)
   Genes: WP_079189390.1

5. Arabinose reductase, EC 1.1.1.2, 1.1.1.21
   L-Arabinose + H+ + NADPH ⇌ NADP+ + L Arabinitol  (cytosol)
   Genes: WP_073495708.1 or WP_073499977.1

6. Glucarate dehydratase, EC 4.2.1.40
   D-Glucarate → H2O + 5 Dehydro 4 deoxy D glucarate  (cytosol)
   Genes: WP_073502104.1

7. 5 dehydro 4 deoxyglucarate aldolase, EC 4.1.2.20
   5 Dehydro 4 deoxy D glucarate → Pyruvate + 2 Hydroxy 3 oxopropanoate  (cytosol)

8. 2 hydroxy 3 oxopropionate reductase  NAD, EC 1.1.1, 1.1.1.60
   (R)-Glycerate + NAD+ ⇌ H+ + NADH + 2 Hydroxy 3 oxopropanoate  (cytosol)

9. Glyoxalate carboligase, EC 4.1.1.47
   2 Glyoxylate + H+ → CO2 + 2 Hydroxy 3 oxopropanoate  (cytosol)
   Genes: WP_073501750.1

10. Alpha N arabinofuranosidase
   3 H2O + Alpha L Arabinan → 3 L-Arabinose  (extracellular space)
   Genes: WP_073501126.1

11. Methyl cis aconitase
   2-Methylcitrate ⇌ Methylisocitrate  (cytosol)

12. Maltodextrin glucosidase  dextrin
   2 H2O + Dextrin → 2 D-Glucose  (cytosol)
   Genes: WP_073500889.1

13. B phosphoglucomutase, EC 5.4.2.6
   Beta D glucose 6 phosphate ⇌ Beta D Glucose 1 phosphate  (cytosol)
   Genes: WP_073502040.1

14. Salicin 6 phosphate glucohydrolase, EC 3.2.1.86
   H2O + Salicin 6-phosphate → D-Glucose 6-phosphate + 2 Hydroxymethyl phenol  (cytosol)
   Genes: WP_073493857.1

Subsystem: Carbohydrates and related molecules